reference_database_700 (csiro/PLUM): Amino acids and related molecules
Organism: Pseudomonas aeruginosa PAO1
3 reactions and 1 gene.
The model file names no subsystems; reactions are grouped by the subsystem or pathway that their identifiers have in BiGG, VMH, KEGG or MetaCyc, so a group may be only a fragment of its pathway.

- N-Formyl-L-methionine + H2O => L-Methionine + Formate in the cytosol. formylmethionine deformylase (EC 3.5.1.31), encoded by PA1122.
- L-Alanine + ATP + L-Glutamine => Ala Gln C8H15N3O4 + ADP + H+ + Phosphate in the cytosol. L amino acid ligase  ala gln (EC 6.3.2.28), no gene assigned.
- L-Cysteine + H2O => Hydrogen sulfide + H+ + Ammonium + Pyruvate in the cytosol. Tryptophanase  L cysteine (EC 4.4.1.1, 4.4.1.28, 4.4.1.8), no gene assigned.